One subsystem of Gut microbiome atlas model msp_0050, a genome-scale metabolic model of Anaerobutyricum hallii (metagenomic species pangenome msp_0050): 11 reactions.
The model file names no subsystems; reactions are grouped by the subsystem or pathway that their identifiers have in BiGG, VMH, KEGG or MetaCyc, so a group may be only a fragment of its pathway.

- 3 H2O + GTP => PPi + Formate + H+ + 2,5-Diamino-6-(5'-phosphoribosylamino)-4-pyrimidineone in the cytosol. GTP 7,8-8,9-dihydrolase (pyrophosphate-forming) (EC 3.5.4.25), no gene assigned.
- H2O + H+ + 2,5-Diamino-6-(5'-phosphoribosylamino)-4-pyrimidineone => NH3 + 5-Amino-6--5-phosphoribosylaminouracil in the cytosol. 2,5-Diamino-6-hydroxy-4-(5-phosphoribosylamino)-pyrimidine (EC 3.5.4.26), no gene assigned.
- NADPH + H+ + 5-Amino-6--5-phosphoribosylaminouracil => NADP + 5-Amino-6--5-phosphoribitylaminouracil in the cytosol. 5-amino-6-(5-phosphoribitylamino)uracil:NADP+ 1'-oxidoreductase (EC 1.1.1.193), no gene assigned.
- H2O + 5-Amino-6--5-phosphoribitylaminouracil => Phosphate + H+ + 4--1-D-Ribitylamino-5-aminouracil in the cytosol. pyrimidine phosphatase (EC 3.1.3.-), no gene assigned.
- 4--1-D-Ribitylamino-5-aminouracil + 3-4-dihydroxy-2-butanone4-phosphate <=> 2 H2O + Phosphate + H+ + 6-7-Dimethyl-8--1-D-ribityllumazine in the cytosol. 6,7-Dimethyl-8-(1-D-ribityl)lumazine:6,7-dimethyl-8-(1-D-ribityl) (EC 2.5.1.9), no gene assigned.
- 2 6-7-Dimethyl-8--1-D-ribityllumazine => Riboflavin + 4--1-D-Ribitylamino-5-aminouracil in the cytosol. 6,7-Dimethyl-8-(1-D-ribityl)lumazine:6,7-dimethyl-8-(1-D-ribityl) (EC 2.5.1.9), no gene assigned.
- ATP + Riboflavin => ADP + FMN in the cytosol. ATP:riboflavin 5'-phosphotransferase (EC 2.7.1.26), no gene assigned.
- AMP + FMN => H2O + FAD in the cytosol. FAD nucleotidohydrolase (EC 3.6.1.9, 3.6.1.18), no gene assigned.
- ATP + FMN => PPi + FAD in the cytosol. ATP:FMN adenylyltransferase (EC 2.7.7.2), no gene assigned.
- H2O + FMN => Phosphate + H+ + Riboflavin in the cytosol. Riboflavin-5-phosphate phosphohydrolase (acid optimum) (EC 3.1.3.2), no gene assigned.
- D-Ribulose5-phosphate => Formate + H+ + 3-4-dihydroxy-2-butanone4-phosphate in the cytosol. 3,4-Dihydroxy-2-butanone 4-phosphate synthase (EC 4.1.99.12), no gene assigned.

Subsystem: Riboflavin metabolism